Pentose phosphate pathway in an organism or community that the file does not name
Subsystem of iCZ946 (ecunha1996/model_analysis), a genome-scale metabolic model of an organism or community that the file does not name. It holds 18 reactions and 14 genes.

1. ribokinase (deoxyribose), EC 2.7.1.15
   ATP + Deoxyribose => 2-Deoxy-D-ribose 5-phosphate + ADP + H+  (cytoplasm)
   Genes: genemark_Scaffold_37-abinit-gene-0.8

2. glucose-6-phosphate-1-dehydrogenase (g6p-A), EC 1.1.1.49
   alpha-D-glucose 6 phosphate + NADP+ => 6-phospho-D-glucono-1,5-lactone + H+ + NADPH  (cytoplasm)
   Genes: maker_Scaffold_992-augustus-gene-0.151

3. glucose 6-phosphate dehydrogenase (g6p-A), EC 1.1.1.49
   alpha-D-glucose 6 phosphate + NADP+ => 6-phospho-D-glucono-1,5-lactone + H+ + NADPH  (chloroplast)
   Genes: maker_Scaffold_2075-augustus-gene-0.31 Closed in the default model.

4. 6-phosphogluconolactonase, EC 3.1.1.31
   6-phospho-D-glucono-1,5-lactone + H2O => 6-Phospho-D-gluconate + H+  (chloroplast)
   Genes: maker_Scaffold_54-augustus-gene-0.210

5. 6-phosphogluconate dehydrogenase, EC 1.1.1.44
   6-Phospho-D-gluconate + NADP+ => CO2 + NADPH + D-Ribulose 5-phosphate  (chloroplast)
   Genes: augustus_masked_Scaffold_38-abinit-gene-0.2

6. D-Ribulose-5-Phosphate 3-Epimerase, EC 5.1.3.1
   D-Ribulose 5-phosphate <=> D-Xylulose 5-phosphate  (chloroplast)
   Genes: maker_Scaffold_169-augustus-gene-0.64

7. transketolase 1, EC 2.2.1.1
   alpha-D-Ribose 5-phosphate + D-Xylulose 5-phosphate <=> D-glyceraldehyde 3-phosphate + Sedoheptulose 7-phosphate  (chloroplast)
   Genes: maker_Scaffold_1137-augustus-gene-0.114

8. transaldolase, EC 2.2.1.2
   D-glyceraldehyde 3-phosphate + Sedoheptulose 7-phosphate <=> D-Erythrose 4-phosphate + beta-D-Fructose 6-phosphate  (chloroplast)
   Genes: genemark_Scaffold_185-abinit-gene-0.3

9. transketolase 2, EC 2.2.1.1
   D-Erythrose 4-phosphate + D-Xylulose 5-phosphate <=> beta-D-Fructose 6-phosphate + D-glyceraldehyde 3-phosphate  (chloroplast)
   Genes: maker_Scaffold_1137-augustus-gene-0.114

10. ribose-5-phosphate isomerase, EC 5.3.1.6
   alpha-D-Ribose 5-phosphate <=> D-Ribulose 5-phosphate  (chloroplast)
   Genes: maker_Scaffold_1213-augustus-gene-0.26

11. glucose-6-phosphate-1-dehydrogenase (g6p-B), EC 1.1.1.49
   beta-D-glucose 6-phosphate + NADP+ => 6-phospho-D-glucono-1,5-lactone + H+ + NADPH  (cytoplasm)
   Genes: maker_Scaffold_992-augustus-gene-0.151

12. glucose 6-phosphate dehydrogenase (g6p-B), EC 1.1.1.49
   beta-D-glucose 6-phosphate + NADP+ => 6-phospho-D-glucono-1,5-lactone + H+ + NADPH  (chloroplast)
   Genes: maker_Scaffold_2075-augustus-gene-0.31 Closed in the default model.

13. Gluconokinase, EC 2.7.1.12
   ATP + D-Gluconate => 6-Phospho-D-gluconate + ADP + H+  (chloroplast)
   Genes: augustus_masked_Scaffold_2722-abinit-gene-0.0

14. phosphogluconate dehydrogenase, EC 1.1.1.44
   6-Phospho-D-gluconate + NADP+ => CO2 + NADPH + D-Ribulose 5-phosphate  (cytoplasm)
   Genes: augustus_masked_Scaffold_38-abinit-gene-0.2

15. phosphopentomutase, EC 5.4.2.2
   alpha-D-Ribose 1-phosphate <=> alpha-D-Ribose 5-phosphate  (cytoplasm)
   Genes: maker_Scaffold_363-augustus-gene-0.154

16. Phosphopentosemutase, EC 5.4.2.2
   alpha-D-Ribose 1-phosphate <=> alpha-D-Ribose 5-phosphate  (chloroplast)
   Genes: maker_Scaffold_1137-snap-gene-0.128

17. Ribose-phosphate diphosphokinase, chloroplast, EC 2.7.6.1
   ATP + alpha-D-Ribose 5-phosphate <=> AMP + H+ + 5-Phospho-alpha-D-ribose 1-diphosphate  (chloroplast)
   Genes: (genemark_Scaffold_593-abinit-gene-0.22) or (genemark_Scaffold_565-abinit-gene-0.15)

18. Ribokinase (ribose), EC 2.7.1.15
   ATP + D-Ribose => ADP + H+ + alpha-D-Ribose 5-phosphate  (cytoplasm)
   Genes: genemark_Scaffold_37-abinit-gene-0.8

Genes: genemark_Scaffold_37-abinit-gene-0.8, maker_Scaffold_992-augustus-gene-0.151, maker_Scaffold_2075-augustus-gene-0.31, augustus_masked_Scaffold_2722-abinit-gene-0.0, augustus_masked_Scaffold_38-abinit-gene-0.2, maker_Scaffold_54-augustus-gene-0.210, maker_Scaffold_363-augustus-gene-0.154, maker_Scaffold_1137-snap-gene-0.128, genemark_Scaffold_593-abinit-gene-0.22, genemark_Scaffold_565-abinit-gene-0.15, genemark_Scaffold_185-abinit-gene-0.3, maker_Scaffold_169-augustus-gene-0.64, maker_Scaffold_1213-augustus-gene-0.26, maker_Scaffold_1137-augustus-gene-0.114